formaldehyde assimilation II (assimilatory RuMP Cycle) in an organism or community that the file does not name
Subsystem of C_beijerinckii_13821 (DriesClose/Validation-PaRMMoSaHN), a genome-scale metabolic model of an organism or community that the file does not name. It holds 33 reactions and 20 genes.

reaction | equation | compartment | EC | gene rule | PMID
rxn01870_c0: D-Fructose 1-phosphate D-glyceraldehyde-3-phosphate-lyase | D-fructose-1-phosphate ⇌ Glycerone-phosphate + D-Glyceraldehyde | cytosol | 4.1.2.13, 4.1.2.7 | EGBHEG_00765 or EGBHEG_16535 | -
rxn00786_c0: D-fructose-1,6-bisphosphate D-glyceraldehyde-3-phosphate-lyase (glycerone-phosphate-forming) | D-fructose-1,6-bisphosphate ⇌ Glycerone-phosphate + Glyceraldehyde3-phosphate | cytosol | 4.1.2.13, 4.1.2.7 | EGBHEG_00765 or EGBHEG_16535 | -
rxn01334_c0: Sedoheptulose 1,7-bisphosphate D-glyceraldehyde-3-phosphate-lyase | Sedoheptulose 1,7-bisphosphate ⇌ Glycerone-phosphate + D-Erythrose4-phosphate | cytosol | 4.1.2.13, 4.1.2.7 | EGBHEG_00765 or EGBHEG_16535 | -
rxn15116_c0: beta-D-fructose-1,6-bisphosphate D-glyceraldehyde-3-phosphate-lyase (glycerone-phosphate-forming) | 1,6-di-O-phosphonato-beta-D-fructofuranose ⇌ Glycerone-phosphate + Glyceraldehyde3-phosphate | cytosol | 4.1.2.13, 4.1.2.7 | EGBHEG_00765 or EGBHEG_16535 | -
rxn00785_c0: D-Fructose 6-phosphate:D-glyceraldehyde-3-phosphate glycolaldehyde transferase | D-fructose-6-phosphate + Glyceraldehyde3-phosphate ⇌ D-Xylulose5-phosphate + D-Erythrose4-phosphate | cytosol | 2.2.1.1 | EGBHEG_03105 or EGBHEG_07880 or EGBHEG_07930 or EGBHEG_09055 | -
rxn01116_c0: D-Ribulose-5-phosphate 3-epimerase | D-Ribulose5-phosphate ⇌ D-Xylulose5-phosphate | cytosol | 5.1.3.1 | EGBHEG_07920 or EGBHEG_09675 or EGBHEG_19430 or EGBHEG_25675 | -
rxn01200_c0: Sedoheptulose-7-phosphate:D-glyceraldehyde-3-phosphate glycolaldehyde transferase | Glyceraldehyde3-phosphate + Sedoheptulose7-phosphate ⇌ ribose-5-phosphate + D-Xylulose5-phosphate | cytosol | 2.2.1.1 | EGBHEG_03105 or EGBHEG_07880 or EGBHEG_07930 or EGBHEG_09055 | -
rxn00777_c0: D-ribose-5-phosphate aldose-ketose-isomerase | ribose-5-phosphate ⇌ D-Ribulose5-phosphate | cytosol | 5.3.1.6 | EGBHEG_03010 | -
rxn15114_c0: D-ribose-5-phosphate aldose-ketose-isomerase | alpha-D-Ribose 5-phosphate ⇌ D-Ribulose5-phosphate | cytosol | 5.3.1.6 | EGBHEG_03010 | -
rxn04443_c0: sedoheptulose-7-phosphate:D-glyceraldehyde-3-phosphate glycolaldehydetransferase | ribose-5-phosphate + Aminofructose 6-phosphate ⇌ Sedoheptulose7-phosphate + Iminoerythrose 4-phosphate | cytosol | 2.2.1.1 | EGBHEG_03105 or EGBHEG_07880 or EGBHEG_07930 or EGBHEG_09055 | -
rxn01333_c0: sedoheptulose-7-phosphate:D-glyceraldehyde-3-phosphate glyceronetransferase | Glyceraldehyde3-phosphate + Sedoheptulose7-phosphate ⇌ D-fructose-6-phosphate + D-Erythrose4-phosphate | cytosol | 2.2.1.2 | EGBHEG_03100 or EGBHEG_07875 or EGBHEG_07925 or EGBHEG_09050 or EGBHEG_09670 or EGBHEG_23385 | -
rxn00545_c0: ATP:D-fructose-6-phosphate 1-phosphotransferase | ATP + D-fructose-6-phosphate → H+ + ADP + D-fructose-1,6-bisphosphate | cytosol | 2.7.1.11 | EGBHEG_06845 or EGBHEG_18480 | -
rxn00554_c0: CTP:D-fructose-6-phosphate 1-phosphotransferase | CTP + D-fructose-6-phosphate → H+ + CDP + D-fructose-1,6-bisphosphate | cytosol | 2.7.1.11 | EGBHEG_06845 or EGBHEG_18480 | -
rxn00556_c0: UTP:D-fructose-6-phosphate 1-phosphotransferase | UTP + D-fructose-6-phosphate → H+ + UDP + D-fructose-1,6-bisphosphate | cytosol | 2.7.1.11 | EGBHEG_06845 or EGBHEG_18480 | -
rxn00557_c0: ITP:D-fructose-6-phosphate 1-phosphotransferase | ITP + D-fructose-6-phosphate → H+ + IDP + D-fructose-1,6-bisphosphate | cytosol | 2.7.1.11 | EGBHEG_06845 or EGBHEG_18480 | -
rxn15271_c0: beta-D-Fructose 6-phosphate:D-glyceraldehyde-3-phosphate glycolaldehyde transferase | Glyceraldehyde3-phosphate + 6-O-phosphonato-beta-D-fructofuranose ⇌ D-Xylulose5-phosphate + D-Erythrose4-phosphate | cytosol | 2.2.1.1 | EGBHEG_03105 or EGBHEG_07880 or EGBHEG_07930 or EGBHEG_09055 | -
rxn04676_c0: D-xylulose-5-phosphate:thiamin diphosphate glycolaldehydetransferase | TPP + D-Xylulose5-phosphate ⇌ Glyceraldehyde3-phosphate + 2-(1,2-Dihydroxyethyl)-TPP | cytosol | 2.2.1.1 | EGBHEG_03105 or EGBHEG_07880 or EGBHEG_07930 or EGBHEG_09055 | -
rxn15228_c0: Sedoheptulose-7-phosphate:D-glyceraldehyde-3-phosphate glycolaldehyde transferase | Glyceraldehyde3-phosphate + Sedoheptulose7-phosphate ⇌ D-Xylulose5-phosphate + alpha-D-Ribose 5-phosphate | cytosol | 2.2.1.1 | EGBHEG_03105 or EGBHEG_07880 or EGBHEG_07930 or EGBHEG_09055 | -
rxn15630_c0: sedoheptulose-7-phosphate:D-glyceraldehyde-3-phosphate glycolaldehydetransferase | Aminofructose 6-phosphate + alpha-D-Ribose 5-phosphate ⇌ Sedoheptulose7-phosphate + Iminoerythrose 4-phosphate | cytosol | 2.2.1.1 | EGBHEG_03105 or EGBHEG_07880 or EGBHEG_07930 or EGBHEG_09055 | -
rxn01343_c0: ATP:Sedoheptulose 7-phosphate 1-phosphotransferase | ATP + Sedoheptulose7-phosphate → H+ + ADP + Sedoheptulose 1,7-bisphosphate | cytosol | 2.7.1.11 | EGBHEG_06845 or EGBHEG_18480 | -
rxn01346_c0: CTP:Sedoheptulose 7-phosphate 1-phosphotransferase | CTP + Sedoheptulose7-phosphate → H+ + CDP + Sedoheptulose 1,7-bisphosphate | cytosol | 2.7.1.11 | EGBHEG_06845 or EGBHEG_18480 | -
rxn01347_c0: UTP:Sedoheptulose 7-phosphate 1-phosphotransferase | UTP + Sedoheptulose7-phosphate → H+ + UDP + Sedoheptulose 1,7-bisphosphate | cytosol | 2.7.1.11 | EGBHEG_06845 or EGBHEG_18480 | -
rxn01348_c0: ITP:Sedoheptulose 7-phosphate 1-phosphotransferase | ITP + Sedoheptulose7-phosphate → H+ + IDP + Sedoheptulose 1,7-bisphosphate | cytosol | 2.7.1.11 | EGBHEG_06845 or EGBHEG_18480 | -
rxn04678_c0: D-Sedoheptulose-7-phosphate:thiamin diphosphate glycolaldehydetransferase | TPP + Sedoheptulose7-phosphate ⇌ ribose-5-phosphate + 2-(1,2-Dihydroxyethyl)-TPP | cytosol | 2.2.1.1 | EGBHEG_03105 or EGBHEG_07880 or EGBHEG_07930 or EGBHEG_09055 | -
rxn15640_c0: D-Sedoheptulose-7-phosphate:thiamin diphosphate glycolaldehydetransferase | TPP + Sedoheptulose7-phosphate ⇌ 2-(1,2-Dihydroxyethyl)-TPP + alpha-D-Ribose 5-phosphate | cytosol | 2.2.1.1 | EGBHEG_03105 or EGBHEG_07880 or EGBHEG_07930 or EGBHEG_09055 | -
rxn02314_c0: ATP:D-tagatose-6-phosphate 1-phosphotransferase | ATP + D-Tagatose 6-phosphate → H+ + ADP + D-Tagatose 1,6-biphosphate | cytosol | 2.7.1.11 | EGBHEG_00460 or EGBHEG_06845 or EGBHEG_18480 | -
rxn02315_c0: CTP:D-Tagatose 6-phosphate 1-phosphotransferase | CTP + D-Tagatose 6-phosphate → H+ + CDP + D-Tagatose 1,6-biphosphate | cytosol | 2.7.1.11 | EGBHEG_06845 or EGBHEG_18480 | -
rxn02316_c0: UTP:D-Tagatose 6-phosphate 1-phosphotransferase | UTP + D-Tagatose 6-phosphate → H+ + UDP + D-Tagatose 1,6-biphosphate | cytosol | 2.7.1.11 | EGBHEG_06845 or EGBHEG_18480 | -
rxn02317_c0: ITP:D-Tagatose 6-phosphate 1-phosphotransferase | ITP + D-Tagatose 6-phosphate → H+ + IDP + D-Tagatose 1,6-biphosphate | cytosol | 2.7.1.11 | EGBHEG_06845 or EGBHEG_18480 | -
rxn15063_c0: CTP:D-fructose-6-phosphate 1-phosphotransferase | CTP + 6-O-phosphonato-beta-D-fructofuranose → H+ + CDP + 1,6-di-O-phosphonato-beta-D-fructofuranose | cytosol | 2.7.1.11 | EGBHEG_06845 or EGBHEG_18480 | -
rxn15065_c0: UTP:D-fructose-6-phosphate 1-phosphotransferase | UTP + 6-O-phosphonato-beta-D-fructofuranose → H+ + UDP + 1,6-di-O-phosphonato-beta-D-fructofuranose | cytosol | 2.7.1.11 | EGBHEG_06845 or EGBHEG_18480 | -
rxn15066_c0: ITP:D-fructose-6-phosphate 1-phosphotransferase | ITP + 6-O-phosphonato-beta-D-fructofuranose → H+ + IDP + 1,6-di-O-phosphonato-beta-D-fructofuranose | cytosol | 2.7.1.11 | EGBHEG_06845 or EGBHEG_18480 | -
rxn15493_c0: ATP:D-fructose-6-phosphate 1-phosphotransferase | ATP + 6-O-phosphonato-beta-D-fructofuranose → H+ + ADP + 1,6-di-O-phosphonato-beta-D-fructofuranose | cytosol | 2.7.1.11 | EGBHEG_06845 or EGBHEG_18480 | -

Genes: EGBHEG_06845, EGBHEG_18480, EGBHEG_03010, EGBHEG_03105, EGBHEG_07880, EGBHEG_07930, EGBHEG_09055, EGBHEG_00765, EGBHEG_16535, EGBHEG_07920, EGBHEG_09675, EGBHEG_19430, EGBHEG_25675, EGBHEG_03100, EGBHEG_07875, EGBHEG_07925, EGBHEG_09050, EGBHEG_09670, EGBHEG_23385, EGBHEG_00460